One subsystem of Genome-scale model of Yarrowia lipolytica W29 (yhong075-sketch/iyali26_gem), a genome-scale metabolic model of Yarrowia lipolytica: 3 reactions and 5 genes.

- Hydrogen peroxide + Trehalose -> 2 H2O + thioredoxin 1 (oxidized) in the cytoplasm. hydrogen peroxide reductase (thioredoxin), encoded by COBRAProtein428 and COBRAProtein429.
- Hydrogen peroxide + Trehalose -> 2 H2O + thioredoxin 1 (oxidized) in the mitochondria. hydrogen peroxide reductase (thioredoxin), encoded by (COBRAProtein431 and COBRAProtein429) or COBRAProtein430.
- Hydrogen peroxide + Trehalose -> 2 H2O + thioredoxin 1 (oxidized) in the peroxisome. hydrogen peroxide reductase (thioredoxin), encoded by COBRAProtein432 and COBRAProtein429.

Genes: COBRAProtein428, COBRAProtein429, COBRAProtein431, COBRAProtein430, COBRAProtein432

Subsystem: Thioredoxin